One subsystem of 2025659.0 (lanl/friendlyNets), a genome-scale metabolic model of Bacteroides celer: 36 reactions and 26 genes.
The model file names no subsystems; reactions are grouped by the subsystem or pathway that their identifiers have in BiGG, VMH, KEGG or MetaCyc, so a group may be only a fragment of its pathway.

1. (3R)-3-Hydroxybutanoyl-[acyl-carrier-protein] hydro-lyase, EC 2.3.1.85, 2.3.1.86, 4.2.1.58
   (R)-3-Hydroxyoctanoyl-[acyl-carrier protein] <=> (2E)-Octenoyl-[acp] + H2O  (cytosol)
   Genes: WP_004304529.1

2. Octanoyl-[acyl-carrier protein]:malonyl-CoA C-acyltransferase(decarboxylating, oxoacyl- and enoyl-reducing), EC 1.3.1.9, 2.3.1.86
   NADH + H+ + (2E)-Octenoyl-[acp] => NAD + Octanoyl-ACP  (cytosol)
   Genes: WP_004301687.1

3. fatty-acyl-ACP hydrolase, EC 3.1.2.-, 3.1.2.14
   Octanoyl-ACP + H2O => octanoate + H+ + ACP  (cytosol)
   Genes: WP_099146824.1

4. [Acyl-carrier-protein] acetyltransferase
   hexadecanoyl-acp + CoA + H+ <=> Palmitoyl-CoA + ACP  (cytosol)
   Genes: WP_004295871.1

5. Malonyl-CoA:[acyl-carrier-protein] S-malonyltransferase, EC 2.3.1.39, 2.3.1.85, 2.3.1.86
   H+ + Malonyl-CoA + ACP <=> CoA + Malonyl-acyl-carrierprotein-  (cytosol)
   Genes: WP_099146015.1 or WP_004305450.1 or WP_002558672.1 or WP_004295871.1

6. butyryl-[acyl-carrier protein]:malonyl-[acyl-carrier-protein] C-acyltransferase (decarboxylating), EC 2.3.1.179, 2.3.1.180, 2.3.1.41
   Butyryl-ACP + Malonyl-acyl-carrierprotein- => 3-Oxohexanoyl-[acp] + CO2 + ACP  (cytosol)
   Genes: WP_099146011.1 or WP_099147221.1 or WP_099146016.1 or WP_099146014.1

7. (3R)-3-Hydroxyhexanoyl-[acyl-carrier-protein]:NADP+ oxidoreductase, EC 1.1.1.100, 2.3.1.85, 2.3.1.86
   D-3-Hydroxyhexanoyl-[acp] + NADP <=> NADPH + 3-Oxohexanoyl-[acp]  (cytosol)
   Genes: WP_099146801.1 or WP_004299904.1

8. acetyl-CoA:[acyl-carrier-protein] S-acetyltransferase, EC 2.3.1.179, 2.3.1.180, 2.3.1.38
   Acetyl-CoA + ACP <=> CoA + Acetyl-ACP  (cytosol)
   Genes: WP_099146015.1 or WP_004305450.1 or WP_002558672.1

9. Acyl-[acyl-carrier-protein]:malonyl-[acyl-carrier-protein] C-acyltransferase (decarboxylating), EC 2.3.1.179, 2.3.1.180, 2.3.1.41
   Acetyl-ACP + Malonyl-acyl-carrierprotein- => CO2 + Acetoacetyl-ACP + ACP  (cytosol)
   Genes: WP_099146011.1 or WP_099147221.1 or WP_099146016.1 or WP_099146014.1

10. (3R)-3-Hydroxybutanoyl-[acyl-carrier protein]:NADP+ oxidoreductase, EC 1.1.1.100, 2.3.1.85, 2.3.1.86
   NADP + (R)-3-Hydroxybutanoyl-[acyl-carrier protein] <=> NADPH + Acetoacetyl-ACP  (cytosol)
   Genes: WP_099146801.1 or WP_004299904.1

11. hexanoyl-[acyl-carrier protein]:malonyl-[acyl-carrier-protein] C-acyltransferase (decarboxylating), EC 2.3.1.179, 2.3.1.180, 2.3.1.41
   Hexanoyl-ACP + H+ + Malonyl-acyl-carrierprotein- => 3-oxooctanoyl-acp + CO2 + ACP  (cytosol)
   Genes: WP_099146011.1 or WP_099147221.1 or WP_099146016.1 or WP_099146014.1

12. (3R)-3-Hydroxyoctanoyl-[acyl-carrier-protein]:NADP+ oxidoreductase, EC 1.1.1.100, 2.3.1.85, 2.3.1.86
   NADP + (R)-3-Hydroxyoctanoyl-[acyl-carrier protein] <=> NADPH + H+ + 3-oxooctanoyl-acp  (cytosol)
   Genes: WP_099146801.1 or WP_004299904.1

13. FabH, EC 2.3.1.180
   Acetyl-CoA + Malonyl-acyl-carrierprotein- => Acetoacetyl-ACP + CoA + CO2  (cytosol)
   Genes: WP_074557242.1 or WP_004323568.1

14. Decanoyl-[acyl-carrier protein]:malonyl-[acyl-carrier-protein] C-acyltransferase (decarboxylating), EC 2.3.1.179, 2.3.1.180, 2.3.1.41
   Decanoyl-ACP + Malonyl-acyl-carrierprotein- => 3-oxododecanoyl-acp + CO2 + ACP  (cytosol)
   Genes: WP_099146011.1 or WP_099147221.1 or WP_099146016.1 or WP_099146014.1

15. (3R)-3-Hydroxydodecanoyl-[acyl-carrier-protein]:NADP+ oxidoreductase, EC 1.1.1.100, 2.3.1.85, 2.3.1.86
   D-3-Hydroxydodecanoyl-[acp] + NADP <=> NADPH + 3-oxododecanoyl-acp  (cytosol)
   Genes: WP_099146801.1 or WP_004299904.1

16. dodecanoyl-[acyl-carrier-protein]:malonyl-[acyl-carrier-protein] C-acyltransferase (decarboxylating), EC 2.3.1.179, 2.3.1.180, 2.3.1.41
   Dodecanoyl-ACP + Malonyl-acyl-carrierprotein- => 3-oxotetradecanoyl-acp + CO2 + ACP  (cytosol)
   Genes: WP_099146011.1 or WP_099147221.1 or WP_099146016.1 or WP_099146014.1

17. (3R)-3-Hydroxytetradecanoyl-[acyl-carrier-protein]:NADP+ oxidoreductase, EC 1.1.1.100, 2.3.1.85, 2.3.1.86
   NADP + HMA <=> NADPH + 3-oxotetradecanoyl-acp  (cytosol)
   Genes: WP_099146801.1 or WP_004299904.1

18. Tetradecanoyl-[acyl-carrier protein]:malonyl-[acyl-carrier-protein] C-acyltransferase (decarboxylating), EC 2.3.1.179, 2.3.1.180, 2.3.1.41
   Myristoyl-ACP + Malonyl-acyl-carrierprotein- => CO2 + 3-oxohexadecanoyl-acp + ACP  (cytosol)
   Genes: WP_099146011.1 or WP_099147221.1 or WP_099146016.1 or WP_099146014.1

19. (3R)-3-Hydroxypalmitoyl-[acyl-carrier-protein]:NADP+ oxidoreductase, EC 1.1.1.100, 2.3.1.85, 2.3.1.86
   R-3-hydroxypalmitoyl-acyl-carrierprotein- + NADP <=> 3-oxohexadecanoyl-acp + NADPH  (cytosol)
   Genes: WP_099146801.1 or WP_004299904.1

20. Octanoyl-[acyl-carrier protein]:malonyl-[acyl-carrier-protein] C-acyltransferase (decarboxylating), EC 2.3.1.179, 2.3.1.180, 2.3.1.41
   Octanoyl-ACP + Malonyl-acyl-carrierprotein- => CO2 + 3-oxodecanoyl-acp + ACP  (cytosol)
   Genes: WP_099146011.1 or WP_099147221.1 or WP_099146016.1 or WP_099146014.1

21. (3R)-3-Hydroxydecanoyl-[acyl-carrier-protein]:NADP+ oxidoreductase, EC 1.1.1.100, 2.3.1.85, 2.3.1.86
   (R)-3-Hydroxydecanoyl-[acyl-carrier protein] + NADP <=> 3-oxodecanoyl-acp + NADPH + H+  (cytosol)
   Genes: WP_099146801.1 or WP_004299904.1

22. (3R)-3-Hydroxybutanoyl-[acyl-carrier-protein] hydro-lyase, EC 4.2.1.58
   (R)-3-Hydroxybutanoyl-[acyl-carrier protein] <=> But-2-enoyl-[acyl-carrier protein] + H2O  (cytosol)
   Genes: WP_004304529.1

23. Butyryl-[acyl-carrier protein]:malonyl-CoA C-acyltransferase(decarboxylating, oxoacyl- and enoyl-reducing), EC 1.3.1.9, 2.3.1.86
   NADH + 2 H+ + But-2-enoyl-[acyl-carrier protein] => NAD + Butyryl-ACP  (cytosol)
   Genes: WP_004301687.1

24. Decanoyl-[acyl-carrier protein]:malonyl-CoA C-acyltransferase(decarboxylating, oxoacyl- and enoyl-reducing), EC 1.3.1.9, 2.3.1.86
   (2E)-Decenoyl-[acp] + NADH + 2 H+ => NAD + Decanoyl-ACP  (cytosol)
   Genes: WP_004301687.1

25. fatty-acyl-ACP hydrolase, EC 3.1.2.-, 3.1.2.14
   H2O + Decanoyl-ACP => Decanoate + H+ + ACP  (cytosol)
   Genes: WP_099146824.1

26. (3R)-3-Hydroxybutanoyl-[acyl-carrier-protein] hydro-lyase, EC 2.3.1.85, 2.3.1.86, 4.2.1.58
   D-3-Hydroxyhexanoyl-[acp] <=> (2E)-Hexenoyl-[acp] + H2O  (cytosol)
   Genes: WP_004304529.1

27. Hexanoyl-[acyl-carrier protein]:malonyl-CoA C-acyltransferase(decarboxylating, oxoacyl- and enoyl-reducing), EC 1.3.1.9, 2.3.1.86
   NADH + H+ + (2E)-Hexenoyl-[acp] => NAD + Hexanoyl-ACP  (cytosol)
   Genes: WP_004301687.1

28. (3R)-3-Hydroxybutanoyl-[acyl-carrier-protein] hydro-lyase, EC 2.3.1.85, 2.3.1.86, 4.2.1.58
   D-3-Hydroxydodecanoyl-[acp] <=> H2O + (2E)-Dodecenoyl-[acp]  (cytosol)
   Genes: WP_004304529.1

29. Dodecanoyl-[acyl-carrier protein]:malonyl-CoA C-acyltransferase(decarboxylating, oxoacyl- and enoyl-reducing), EC 1.3.1.9, 2.3.1.86
   (2E)-Dodecenoyl-[acp] + NADH + 2 H+ => Dodecanoyl-ACP + NAD  (cytosol)
   Genes: WP_004301687.1

30. Dodecanoyl-[acyl-carrier-protein] hydrolase, EC 3.1.2.14, 3.1.2.21
   H2O + Dodecanoyl-ACP => ddca + H+ + ACP  (cytosol)
   Genes: WP_099146824.1

31. Acetyl-CoA:carbon-dioxide ligase (ADP-forming), EC 6.4.1.2
   ATP + Acetyl-CoA + H2CO3 => ADP + Phosphate + H+ + Malonyl-CoA  (cytosol)
   Genes: WP_004297139.1 or WP_004306894.1 or WP_099147345.1 or WP_004304406.1 or WP_004308982.1 or WP_099147610.1 or WP_004308982.1 or WP_099147610.1

32. Tetradecanoyl-[acyl-carrier protein]:malonyl-CoA C-acyltransferase(decarboxylating, oxoacyl- and enoyl-reducing), EC 1.3.1.9, 2.3.1.86
   (2E)-Tetradecenoyl-[acp] + NADH + 2 H+ => NAD + Myristoyl-ACP  (cytosol)
   Genes: WP_004301687.1

33. (3R)-3-Hydroxypalmitoyl-[acyl-carrier-protein] hydro-lyase, EC 2.3.1.85, 2.3.1.86, 4.2.1.61
   R-3-hydroxypalmitoyl-acyl-carrierprotein- <=> H2O + (2E)-Hexadecenoyl-[acp]  (cytosol)
   Genes: WP_004304529.1

34. Hexadecanoyl-[acyl-carrier protein]:malonyl-CoA C-acyltransferase(decarboxylating, oxoacyl- and enoyl-reducing), EC 1.3.1.9, 2.3.1.86
   (2E)-Hexadecenoyl-[acp] + NADH + H+ => NAD + hexadecanoyl-acp  (cytosol)
   Genes: WP_004301687.1

35. Oleoyl-[acyl-carrier-protein] hydrolase, EC 2.3.1.85, 3.1.2.14
   H2O + hexadecanoyl-acp => Palmitate + ACP  (cytosol)
   Genes: WP_099146824.1

36. Palmitate:CoA ligase (AMP-forming), EC 6.2.1.3
   ATP + CoA + Palmitate => PPi + AMP + H+ + Palmitoyl-CoA  (cytosol)
   Genes: WP_004305211.1 or WP_074559140.1 or WP_008776966.1 or WP_099145906.1 or WP_074559692.1

Genes: WP_004304529.1, WP_099146011.1, WP_099147221.1, WP_099146016.1, WP_099146014.1, WP_004301687.1, WP_074557242.1, WP_004323568.1, WP_004295871.1, WP_099146801.1, WP_004299904.1, WP_099146824.1, WP_099146015.1, WP_004305450.1, WP_002558672.1, WP_004305211.1, WP_074559140.1, WP_008776966.1, WP_099145906.1, WP_074559692.1, WP_004297139.1, WP_004306894.1, WP_099147345.1, WP_004304406.1, WP_004308982.1, WP_099147610.1

Subsystem: Fatty acid biosynthesis